ModelinRefCondition_sqdg181_c (bgoli/cbmpy-dev): Nitrogen metabolism
Organism: an organism or community that the file does not name
5 reactions.
The model file names no subsystems; reactions are grouped by the subsystem or pathway that their identifiers have in BiGG, VMH, KEGG or MetaCyc, so a group may be only a fragment of its pathway.

1. ferredoxin-nitrate reductase (NAR_syn), EC 1.7.7.2
   2 H+ + 2 Reduced ferredoxin + Nitrate => H2O + 2 Oxidized ferredoxin + Nitric acid  (cytosol)

2. Ferredoxin-Nitrite Reductase (NOR_syn), EC 1.7.7.1
   8 H+ + 6 Reduced ferredoxin + Nitric acid => 2 H2O + Ammonium + 6 Oxidized ferredoxin  (cytosol)

3. Cyanate aminohydrolase (CYNTAH), EC 4.2.1.104
   3 H+ + Bicarbonate + Cyanate => 2 CO2 + Ammonium  (cytosol)

4. L-glutamate_ferredoxin oxidoreductase (GLMS_syn), EC 1.4.7.1
   2 H+ + 2-Oxoglutarate + L-Glutamine + 2 Reduced ferredoxin => 2 L-Glutamate + 2 Oxidized ferredoxin  (cytosol)

5. glycine cleavage system, cytosol (GLYCL_2), EC 1.4.4.2, 1.8.1.4, 2.1.2.10
   Nicotinamide adenine dinucleotide - reduced + CO2 + Ammonium + 5,10-Methylenetetrahydrofolate => Nicotinamide adenine dinucleotide + 5,6,7,8-Tetrahydrofolate + Glycine  (cytosol)